gapseq_com (YunliEricHsieh/IMIC): pyruvate fermentation to ethanol II
Organism: an organism or community that the file does not name
34 reactions and 34 genes.
The model file names no subsystems; reactions are grouped by the subsystem or pathway that their identifiers have in BiGG, VMH, KEGG or MetaCyc, so a group may be only a fragment of its pathway.

- H+-c0 + Pyruvate-c0 + TPP-c0 → CO2-c0 + 2-Hydroxyethyl-ThPP-c0 in the c 8. pyruvate:thiamin diphosphate acetaldehydetransferase (decarboxylating), encoded by HLX50_21900.
- Ethanol-c0 + NAD-c0 → H+-c0 + NADH-c0 + Acetaldehyde-c0 in the c 8. ethanol:NAD+ oxidoreductase, encoded by HLX50_09530.
- H+-c0 + NADH-c0 + Propanal-c0 → Optal-c0 + NAD-c0 in the c 8. Propane-1,3-diol:NAD+ 1-oxidoreductase, encoded by HLX50_10965.
- Optal-c0 + NAD-c0 → H+-c0 + NADH-c0 + Propanal-c0 in the c 8. Propane-1,3-diol:NAD+ 1-oxidoreductase, encoded by HLX50_05355 or HLX50_09775 or HLX50_10420 or HLX50_18945 or HLX50_19225.
- H+-c0 + NADH-c0 + Chloral hydrate-c0 → Trichloroethanol-c0 + NAD-c0 + H2O-c0 in the c 8. trichloroethanol:NAD+ oxidoreductase, encoded by HLX50_07855.
- NAD-c0 + Glycerol-c0 → H+-c0 + NADH-c0 + D-Glyceraldehyde-c0 in the c 8. Glycerol:NAD+ oxidoreductase, encoded by HLX50_08095.
- H+-c0 + NADH-c0 + Aldophosphamide-c0 → Alcophosphamide-c0 + NAD-c0 in the c 8. alcophosphamide:NAD+ oxidoreductase, encoded by HLX50_21430.
- Alcophosphamide-c0 + NAD-c0 → H+-c0 + NADH-c0 + Aldophosphamide-c0 in the c 8. alcophosphamide:NAD+ oxidoreductase, encoded by HLX50_12235.
- H+-c0 + NADH-c0 + Acetaldehyde-c0 → Ethanol-c0 + NAD-c0 in the c 8. ethanol:NAD+ oxidoreductase, encoded by HLX50_01105.
- Retinol-c0 + NAD-c0 → H+-c0 + NADH-c0 + Retinal-c0 in the c 8. retinol:NAD+ oxidoreductase, encoded by HLX50_01760 or HLX50_12910.
- H+-c0 + NADH-c0 + D-Glyceraldehyde-c0 → NAD-c0 + Glycerol-c0 in the c 8. Glycerol:NAD+ oxidoreductase, encoded by HLX50_08055.
- 2-phenylethanol-c0 + NAD-c0 → H+-c0 + NADH-c0 + alpha-Tolualdehyde-c0 in the c 8. Phenylethylalcohol:NAD+ oxidoreductase, encoded by HLX50_00920.
- H+-c0 + NADH-c0 + Retinal-c0 → Retinol-c0 + NAD-c0 in the c 8. retinol:NAD+ oxidoreductase, encoded by HLX50_21665.
- Tyrosol-c0 + NAD-c0 → H+-c0 + NADH-c0 + 4-Hydroxyphenylacetaldehyde-c0 in the c 8. 4-Hydroxyphenylethanol:NAD+ oxidoreductase, encoded by HLX50_01005.
- H+-c0 + NADH-c0 + alpha-Tolualdehyde-c0 → 2-phenylethanol-c0 + NAD-c0 in the c 8. Phenylethylalcohol:NAD+ oxidoreductase, encoded by HLX50_20835.
- 5beta-Cholestane-3alpha,7alpha,26-triol-c0 + NAD-c0 → H+-c0 + NADH-c0 + 3alpha,7alpha-Dihydroxy-5beta-cholestan-26-al-c0 in the c 8. R04805, encoded by HLX50_22285.
- H+-c0 + NADH-c0 + 4-Hydroxyphenylacetaldehyde-c0 → Tyrosol-c0 + NAD-c0 in the c 8. 4-Hydroxyphenylethanol:NAD+ oxidoreductase, encoded by HLX50_08110.
- 3,4-Dihydroxyphenylethyleneglycol-c0 + NAD-c0 → H+-c0 + NADH-c0 + 3,4-Dihydroxymandelaldehyde-c0 in the c 8. 3,4-dihydroxyphenylethyleneglycol:NAD+ oxidoreductase, encoded by HLX50_21190.
- H+-c0 + NADH-c0 + 3alpha,7alpha-Dihydroxy-5beta-cholestan-26-al-c0 → 5beta-Cholestane-3alpha,7alpha,26-triol-c0 + NAD-c0 in the c 8. R04805, encoded by HLX50_05060.
- Isoamyl alcohol-c0 + NAD-c0 → H+-c0 + NADH-c0 + 3-Methylbutanal-c0 in the c 8. 3-Methylbutanol:NAD(P) oxidoreductase, encoded by HLX50_09540 or HLX50_09810.
- H+-c0 + NADH-c0 + 3,4-Dihydroxymandelaldehyde-c0 → 3,4-Dihydroxyphenylethyleneglycol-c0 + NAD-c0 in the c 8. 3,4-dihydroxyphenylethyleneglycol:NAD+ oxidoreductase, no gene assigned.
- 1-Naphthalenemethanol-c0 + NAD-c0 → H+-c0 + NADH-c0 + 1-Naphthaldehyde-c0 in the c 8. 1-hydroxymethylnaphthalene:NAD+ oxidoreductase, encoded by HLX50_18925.
- H+-c0 + NADH-c0 + 3-Methylbutanal-c0 → Isoamyl alcohol-c0 + NAD-c0 in the c 8. 3-Methylbutanol:NAD(P) oxidoreductase, encoded by HLX50_03125.
- (2-Naphthyl)methanol-c0 + NAD-c0 → H+-c0 + NADH-c0 + 2-Naphthaldehyde-c0 in the c 8. (2-naphthyl)methanol:NAD+ oxidoreductase, encoded by HLX50_03500.
- H+-c0 + NADH-c0 + 1-Naphthaldehyde-c0 → 1-Naphthalenemethanol-c0 + NAD-c0 in the c 8. 1-hydroxymethylnaphthalene:NAD+ oxidoreductase, encoded by HLX50_21500.
- 2-Phenyl-1,3-propanediol monocarbamate-c0 + NAD-c0 → H+-c0 + NADH-c0 + 3-Carbamoyl-2-phenylpropionaldehyde-c0 in the c 8. 2-phenyl-1,3-propanediol monocarbamate:NAD+ oxidoreductase, encoded by HLX50_07235.
- H+-c0 + NADH-c0 + 2-Naphthaldehyde-c0 → (2-Naphthyl)methanol-c0 + NAD-c0 in the c 8. (2-naphthyl)methanol:NAD+ oxidoreductase, encoded by HLX50_19340 or HLX50_21610.
- 4-Hydroxy-5-phenyltetrahydro-1,3-oxazin-2-one-c0 + NAD-c0 → H+-c0 + NADH-c0 + 5-Phenyl-1,3-oxazinane-2,4-dione-c0 in the c 8. 4-hydroxy-5-phenyltetrahydro-1,3-oxazin-2-one:NAD+ oxidoreductase, encoded by HLX50_07235.
- H+-c0 + NADH-c0 + 3-Carbamoyl-2-phenylpropionaldehyde-c0 → 2-Phenyl-1,3-propanediol monocarbamate-c0 + NAD-c0 in the c 8. 2-phenyl-1,3-propanediol monocarbamate:NAD+ oxidoreductase, encoded by HLX50_21315.
- trans-3-Chloro-2-propene-1-ol-c0 + NAD-c0 → H+-c0 + NADH-c0 + 3-Chloroallyl aldehyde-c0 in the c 8. trans-3-Chloro-2-propene-1-ol:NAD+ oxidoreductase, encoded by HLX50_08055.
- H+-c0 + NADH-c0 + 5-Phenyl-1,3-oxazinane-2,4-dione-c0 → 4-Hydroxy-5-phenyltetrahydro-1,3-oxazin-2-one-c0 + NAD-c0 in the c 8. 4-hydroxy-5-phenyltetrahydro-1,3-oxazin-2-one:NAD+ oxidoreductase, encoded by HLX50_21315.
- cis-3-Chloro-2-propene-1-ol-c0 + NAD-c0 → H+-c0 + NADH-c0 + cis-3-Chloroallyl aldehyde-c0 in the c 8. cis-3-chloro-2-propene-1-ol:NAD+ oxidoreductase, no gene assigned.
- H+-c0 + NADH-c0 + 3-Chloroallyl aldehyde-c0 → trans-3-Chloro-2-propene-1-ol-c0 + NAD-c0 in the c 8. trans-3-Chloro-2-propene-1-ol:NAD+ oxidoreductase, encoded by HLX50_08055.
- H+-c0 + NADH-c0 + cis-3-Chloroallyl aldehyde-c0 → cis-3-Chloro-2-propene-1-ol-c0 + NAD-c0 in the c 8. cis-3-chloro-2-propene-1-ol:NAD+ oxidoreductase, encoded by HLX50_12235.